Organism: Homo sapiens
Category: Metabolic

Description:
A triglyceride (TG, triacylglycerol, TAG, or triacylglyceride) is an ester derived from glycerol and three fatty acids. Triglycerides are the main constituents of body fat in humans and other animals, as well as vegetable fat. They are also present in the blood to enable the bidirectional transference of adipose fat and blood glucose from the liver, and are a major component of human skin oils. (Wikipedia) De novo biosynthesis of triglycerides is also known as the phosphatidic acid pathway, and it is mainly associated with the liver and adipose tissue. All membrane-localized enzymes are coloured dark green in the image. First, dihydroxyacetone phosphate (or glycerone phosphate) from glycolysis is used by the cytosolic enzyme glycerol-3-phosphate dehydrogenase [NAD(+)] to synthesize sn-glycerol 3-phosphate. Second, the mitochondrial outer membrane enzyme glycerol-3-phosphate acyltransferase esterifies an acyl-group to the sn-1 position of sn-glycerol 3-phosphate to form 1-acyl-sn-glycerol 3-phosphate (lysophosphatidic acid or LPA). The next three steps are localized to the endoplasmic reticulum membrane. The enzyme 1-acyl-sn-glycerol-3-phosphate acyltransferase converts LPA into phosphatidic acid (1,2-diacyl-sn-glycerol 3-phosphate) by esterifying an acyl-group to the sn-2 position of the glycerol backbone. Next, magnesium-dependent phosphatidate phosphatase catalyzes the conversion of phosphatidic acid into diacylglycerol. Last, the enzyme diacylglycerol O-acyltransferase synthesizes triacylglycerol from diacylglycerol and a fatty acyl-CoA.

Steps:
1. NADH + Dihydroxyacetone phosphate + Hydrogen Ion => NAD + Glycerol 3-phosphate; enzyme: Glycerol-3-phosphate dehydrogenase [NAD(+)], cytoplasmic (GPD1)
2. Docosanoyl-CoA + Glycerol 3-phosphate => Coenzyme A + LPA(22:0/0:0); enzyme: Glycerol-3-phosphate acyltransferase 1, mitochondrial (GPAM)
3. Anteisopentadecanoyl-CoA + LPA(22:0/0:0) => Coenzyme A + PA(22:0/a-15:0); enzyme: 1-acyl-sn-glycerol-3-phosphate acyltransferase alpha (AGPAT1)
4. Water + PA(22:0/a-15:0) => DG(22:0/a-15:0/0:0) + Phosphate; enzyme: Phosphatidate phosphatase LPIN1 (LPIN1)
5. Isoheneicosanoyl-CoA + DG(22:0/a-15:0/0:0) => Coenzyme A + TG(22:0/a-15:0/i-21:0); enzyme: Diacylglycerol O-acyltransferase 1 (DGAT1)

Linked pathways:
Glycolysis via Dihydroxyacetone phosphate

Proteins:
Glycerol-3-phosphate acyltransferase 1, mitochondrial (GPAM, Q9HCL2); Glycerol-3-phosphate dehydrogenase [NAD(+)], cytoplasmic (GPD1, P21695); 1-acyl-sn-glycerol-3-phosphate acyltransferase alpha (AGPAT1, Q99943); Diacylglycerol O-acyltransferase 1 (DGAT1, O75907); Phosphatidate phosphatase LPIN1 (LPIN1, Q14693)

Metabolites:
Anteisopentadecanoyl-CoA; Coenzyme A; DG(22:0/a-15:0/0:0); Dihydroxyacetone phosphate; Docosanoyl-CoA; Glycerol 3-phosphate; Hydrogen Ion; Isoheneicosanoyl-CoA; LPA(22:0/0:0); NAD; NADH; PA(22:0/a-15:0); Phosphate; TG(22:0/a-15:0/i-21:0); Water

References:
PMID 18238778, PMID 21873652, PMID 16214399, PMID 8944226, PMID 24549054, PMID 7772607, PMID 14702039, PMID 17974005

Pathway: De Novo Triacylglycerol Biosynthesis TG(22:0/a-15:0/i-21:0) (SMP0036389, PW037291)